Organism: Bos taurus
Category: Metabolic
Propagated by homology from PW021817

Description:
A triglyceride (TG, triacylglycerol, TAG, or triacylglyceride) is an ester derived from glycerol and three fatty acids. Triglycerides are the main constituents of body fat in humans and other animals, as well as vegetable fat. They are also present in the blood to enable the bidirectional transference of adipose fat and blood glucose from the liver, and are a major component of human skin oils. (Wikipedia) De novo biosynthesis of triglycerides is also known as the phosphatidic acid pathway, and it is mainly associated with the liver and adipose tissue. All membrane-localized enzymes are coloured dark green in the image. First, dihydroxyacetone phosphate (or glycerone phosphate) from glycolysis is used by the cytosolic enzyme glycerol-3-phosphate dehydrogenase [NAD(+)] to synthesize sn-glycerol 3-phosphate. Second, the mitochondrial outer membrane enzyme glycerol-3-phosphate acyltransferase esterifies an acyl-group to the sn-1 position of sn-glycerol 3-phosphate to form 1-acyl-sn-glycerol 3-phosphate (lysophosphatidic acid or LPA). The next three steps are localized to the endoplasmic reticulum membrane. The enzyme 1-acyl-sn-glycerol-3-phosphate acyltransferase converts LPA into phosphatidic acid (1,2-diacyl-sn-glycerol 3-phosphate) by esterifying an acyl-group to the sn-2 position of the glycerol backbone. Next, magnesium-dependent phosphatidate phosphatase catalyzes the conversion of phosphatidic acid into diacylglycerol. Last, the enzyme diacylglycerol O-acyltransferase synthesizes triacylglycerol from diacylglycerol and a fatty acyl-CoA.

Proteins:
Glycerol-3-phosphate dehydrogenase [NAD(+)], cytoplasmic (GPD1, Q5EA88)

Metabolites:
Coenzyme A; DG(14:1(9Z)/18:2(9Z,12Z)/0:0); Dihydroxyacetone phosphate; Glycerol 3-phosphate; Hydrogen Ion; Linoleoyl-CoA; LysoPA(14:1(9Z)/0:0); Myristoleoyl-CoA; NAD; NADH; Oleoyl-CoA; PA(14:1(9Z)/18:2(9Z,12Z)); Phosphate; TG(14:1(9Z)/18:2(9Z,12Z)/18:1(9Z)); Water

Reactions among these elements:
1. Dihydroxyacetone phosphate + NADH => Glycerol 3-phosphate + NAD; catalyst: Glycerol-3-phosphate dehydrogenase [NAD(+)], cytoplasmic (GPD1)
2. Myristoleoyl-CoA + Glycerol 3-phosphate => Coenzyme A + LysoPA(14:1(9Z)/0:0); catalyst: Glycerol-3-phosphate acyltransferase (GNPAT)
3. LysoPA(14:1(9Z)/0:0) + Linoleoyl-CoA => Coenzyme A + PA(14:1(9Z)/18:2(9Z,12Z)); catalyst: 1-Acyl-sn-glycerol-3-phosphate acyltransferase (AGPAT1)
4. PA(14:1(9Z)/18:2(9Z,12Z)) + Water => DG(14:1(9Z)/18:2(9Z,12Z)/0:0) + Phosphate; catalyst: Phosphatidate phosphatase
5. DG(14:1(9Z)/18:2(9Z,12Z)/0:0) + Oleoyl-CoA => TG(14:1(9Z)/18:2(9Z,12Z)/18:1(9Z)) + Coenzyme A; catalyst: Diacylglycerol O-acyltransferase

Pathway: De Novo Triacylglycerol Biosynthesis TG(14:1(9Z)/18:2(9Z,12Z)/18:1(9Z)) (PW155955)